One carbon pool by folate in Streptococcus salivarius (strain CCHSS3)
Subsystem of Path2Models BMID000000141087, a genome-scale metabolic model of Streptococcus salivarius (strain CCHSS3). It holds 27 reactions and 21 genes.
The model assigns no subsystems; reactions are grouped by the KEGG pathway of their KEGG reaction, so a group may be only a fragment of its pathway. Arrows are two-way because the pipeline did not curate directions.

1. 5,10-Methylenetetrahydrofolate:dUMP C-methyltransferase (MNXR5095_i), EC 2.1.1.45
   (6R)-5,10-methylenetetrahydrofolate + dUMP <=> dTMP + dihydrofolate(2-)  (intracellular)
   Genes: SALIVB_1509 or MetaCyc_GI6B_1487_MONOMER

2. 5,6,7,8-tetrahydrofolate:NAD+ oxidoreductase (MNXR14705_i), EC 1.5.1.3
   H(+) + NADH(2-) + dihydrofolate(2-) <=> (6S)-5,6,7,8-tetrahydrofolate + NAD(+)  (intracellular)
   Genes: SALIVB_1508

3. dihydrofolate:NAD+ oxidoreductase (MNXR14999_i), EC 1.5.1.3
   H(+) + NADH(2-) + folate <=> dihydrofolate(2-) + NAD(+)  (intracellular)
   Genes: SALIVB_1508

4. 5,6,7,8-tetrahydrofolate:NADP+ oxidoreductase (MNXR1561_i), EC 1.5.1.3
   H(+) + dihydrofolate(2-) + NADPH <=> NADP(+) + (6S)-5,6,7,8-tetrahydrofolate  (intracellular)
   Genes: SALIVB_1508 or MetaCyc_GI6B_1486_MONOMER

5. dihydrofolate:NADP+ oxidoreductase (MNXR2269_i), EC 1.5.1.3
   H(+) + NADPH + folate <=> dihydrofolate(2-) + NADP(+)  (intracellular)
   Genes: SALIVB_1508

6. 5-methyltetrahydrofolate:NADP+ oxidoreductase (MNXR3645_i), EC 1.5.1.20, 1.7.99.5
   H(+) + (6R)-5,10-methylenetetrahydrofolate + NADPH <=> 5-methyltetrahydrofolate(2-) + NADP(+)  (intracellular)
   Genes: SALIVB_0853

7. 5-methyltetrahydrofolate:NAD+ oxidoreductase (MNXR3644_i), EC 1.5.1.20
   H(+) + NADH(2-) + (6R)-5,10-methylenetetrahydrofolate <=> 5-methyltetrahydrofolate(2-) + NAD(+)  (intracellular)
   Genes: SALIVB_0853 or MetaCyc_GI6B_850_MONOMER

8. 5-Methyltetrahydrofolate:L-homocysteine S-methyltransferase (MNXR3495_i), EC 2.1.1.13, 2.1.1.14
   L-methionine zwitterion + (6S)-5,6,7,8-tetrahydrofolate <=> homocysteine zwitterion + 5-methyltetrahydrofolate(2-)  (intracellular)
   Genes: SALIVB_0852 or SALIVB_1503

9. 5-methyltetrahydrofolate:ferredoxin oxidoreductase (MNXR8683_i), EC 1.5.7.1
   2 H(+) + 2 reduced ferredoxin + (6R)-5,10-methylenetetrahydrofolate <=> 2 oxidized ferredoxin + 5-methyltetrahydrofolate(2-)  (intracellular)
   Genes: SALIVB_0853

10. Trimethylsulfonium:tetrahydrofolate N-methyltransferase (MNXR15078_i), EC 2.1.1.19
   H(+) + 5-methyltetrahydrofolate(2-) + dimethyl sulfide <=> trimethylsulfonium + (6S)-5,6,7,8-tetrahydrofolate  (intracellular)

11. 10-Formyltetrahydrofolate:5'-phosphoribosylglycinamide formyltransferase (MNXR2551_i), EC 2.1.2.2
   H(+) + N(2)-formyl-N(1)-(5-phospho-D-ribosyl)glycinamide(2-) + (6S)-5,6,7,8-tetrahydrofolate <=> 10-formyltetrahydrofolate(2-) + N(1)-(5-phospho-D-ribosyl)glycinamide(1-)  (intracellular)
   Genes: SALIVB_0047 or SALIVB_0049 or SALIVB_0859 or MetaCyc_GI6B_49_MONOMER

12. 10-Formyltetrahydrofolate:5'-phosphoribosyl-5-amino-4-imidazolecarboxamide formyltransferase (MNXR588_i), EC 2.1.2.3
   10-formyltetrahydrofolate(2-) + 5-amino-1-(5-phospho-D-ribosyl)imidazole-4-carboxamide(2-) <=> 5-formamido-1-(5-phospho-D-ribosyl)imidazole-4-carboxamide(2-) + (6S)-5,6,7,8-tetrahydrofolate  (intracellular)
   Genes: SALIVB_0049 or SALIVB_0047 or SALIVB_0859 or MetaCyc_GI6B_51_MONOMER

13. 5,10-Methylenetetrahydrofolate:glycine hydroxymethyltransferase (MNXR2619_i), EC 2.1.2.1
   (6R)-5,10-methylenetetrahydrofolate + H2O + glycine <=> L-serine + (6S)-5,6,7,8-tetrahydrofolate  (intracellular)
   Genes: SALIVB_0840 or MetaCyc_GI6B_837_MONOMER

14. R04326 (MNXR15637_i), EC 2.1.2.2
   H2O + N(1)-(5-phospho-D-ribosyl)glycinamide(1-) + (6R)-5,10-methenyltetrahydrofolate <=> 2 H(+) + N(2)-formyl-N(1)-(5-phospho-D-ribosyl)glycinamide(2-) + (6S)-5,6,7,8-tetrahydrofolate  (intracellular)
   Genes: SALIVB_0047

15. 10-Formyltetrahydrofolate:L-methionyl-tRNA N-formyltransferase (MNXR55425_i), EC 2.1.2.9
   (6S)-5,6,7,8-tetrahydrofolate + N-formylmethionyl-tRNA(fMet) <=> 10-formyltetrahydrofolate(2-) + Met-tRNA(Met)  (intracellular)
   Genes: SALIVB_0581

16. 5,10-Methenyltetrahydrofolate 5-hydrolase (decyclizing) (MNXR3641_i), EC 3.5.4.9, 6.3.4.3
   H2O + (6R)-5,10-methenyltetrahydrofolate <=> H(+) + 10-formyltetrahydrofolate(2-)  (intracellular)
   Genes: SALIVB_1460 or MetaCyc_GI6B_1439_MONOMER

17. Formate:tetrahydrofolate ligase (ADP-forming) (MNXR2319_i), EC 3.5.4.9, 6.3.4.3
   ATP + formate + (6S)-5,6,7,8-tetrahydrofolate <=> 10-formyltetrahydrofolate(2-) + ADP + phosphate  (intracellular)
   Genes: SALIVB_0859 or SALIVB_0047 or SALIVB_0049 or MetaCyc_GI6B_856_MONOMER

18. 10-Formyltetrahydrofolate amidohydrolase (MNXR2317_i), EC 3.5.1.10
   H2O + 10-formyltetrahydrofolate(2-) <=> H(+) + formate + (6S)-5,6,7,8-tetrahydrofolate  (intracellular)

19. 5,6,7,8-tetrahydrofolate:NAD+ oxidoreductase (MNXR14706_i), EC 1.5.1.3
   2 H(+) + 2 NADH(2-) + folate <=> (6S)-5,6,7,8-tetrahydrofolate + 2 NAD(+)  (intracellular)
   Genes: SALIVB_1508

20. 5,10-methylenetetrahydrofolate:NAD+ oxidoreductase (MNXR3643_i), EC 1.5.1.15, 1.5.1.5
   (6R)-5,10-methylenetetrahydrofolate + NAD(+) <=> NADH(2-) + (6R)-5,10-methenyltetrahydrofolate  (intracellular)
   Genes: SALIVB_1460 or MetaCyc_GI6B_1439_MONOMER

21. 5,10-methylenetetrahydrofolate:NADP+ oxidoreductase (MNXR3642_i), EC 1.5.1.5
   (6R)-5,10-methylenetetrahydrofolate + NADP(+) <=> (6R)-5,10-methenyltetrahydrofolate + NADPH  (intracellular)
   Genes: SALIVB_1460 or MetaCyc_GI6B_1439_MONOMER

22. 5-Formyltetrahydrofolate cyclo-ligase (ADP-forming) (MNXR55443_i), EC 6.3.3.2
   H(+) + ATP + 5-Formyltetrahydrofolate <=> H(+) + (6R)-5,10-methenyltetrahydrofolate + ADP + phosphate  (intracellular)
   Genes: SALIVB_1972

23. 5-Formiminotetrahydrofolate ammonia-lyase (cyclizing) (MNXR2315_i), EC 4.3.1.4
   2 H(+) + 5-formimidoyltetrahydrofolate(2-) <=> NH4(+) + (6R)-5,10-methenyltetrahydrofolate  (intracellular)

24. S-aminomethyldihydrolipoylprotein:(6S)-tetrahydrofolate aminomethyltransferase (ammonia-forming) (MNXR55550_i), EC 2.1.2.10
   NH4(+) + dihydrolipoylprotein + (6R)-5,10-methylenetetrahydrofolate <=> (6S)-5,6,7,8-tetrahydrofolate + S(8)-aminomethyldihydrolipoylprotein  (intracellular)
   Genes: SALIVB_0840

25. 5,6,7,8-tetrahydrofolate:NADP+ oxidoreductase (MNXR14707_i), EC 1.5.1.3
   2 H(+) + 2 NADPH + folate <=> 2 NADP(+) + (6S)-5,6,7,8-tetrahydrofolate  (intracellular)
   Genes: SALIVB_1508

26. 5,10-Methylenetetrahydrofolate:D-alanine 2-hydroxymethyltransferase (MNXR14750_i), EC 2.1.2.7
   D-alanine zwitterion + (6R)-5,10-methylenetetrahydrofolate + H2O <=> 2-methylserine zwitterion + (6S)-5,6,7,8-tetrahydrofolate  (intracellular)
   Genes: SALIVB_0840

27. 5-Formiminotetrahydrofolate:glycine N-formiminotransferase (MNXR6198_i), EC 2.1.2.4
   glycine + 5-formimidoyltetrahydrofolate(2-) <=> N-formimidoylglycine zwitterion + (6S)-5,6,7,8-tetrahydrofolate  (intracellular)
   Genes: MetaCyc_GI6B_1935_MONOMER

Genes: SALIVB_0047, SALIVB_0049, SALIVB_0859, MetaCyc_GI6B_49_MONOMER, MetaCyc_GI6B_51_MONOMER, SALIVB_1509, MetaCyc_GI6B_1487_MONOMER, SALIVB_0840, MetaCyc_GI6B_837_MONOMER, SALIVB_1508, MetaCyc_GI6B_1486_MONOMER, SALIVB_0853, MetaCyc_GI6B_850_MONOMER, SALIVB_1460, MetaCyc_GI6B_1439_MONOMER, SALIVB_1972, SALIVB_0581, MetaCyc_GI6B_856_MONOMER, SALIVB_0852, SALIVB_1503, MetaCyc_GI6B_1935_MONOMER